GCA_030296915.1 (dienerlab/2026_strain_course): methylaspartate cycle
Organism: an organism or community that the file does not name
25 reactions and 5 genes.

reaction | equation | compartment | EC | gene rule | PMID
L-Glutamate:NAD+ oxidoreductase (deaminating) | H2O + NAD + L-Glutamate <-> H+ + NH3 + 2-Oxoglutarate + NADH | cytosol | 1.4.1.3 | AP028031_1_2576 | -
citrate hydroxymutase | Citrate <-> Isocitrate | cytosol | 4.2.1.3 | AP028031_1_1618 | -
Isocitrate:NADP+ oxidoreductase (decarboxylating) | NADP + Isocitrate -> CO2 + NADPH + 2-Oxoglutarate | cytosol | 1.1.1.42 | AP028031_1_576 | -
Isocitrate:NADP+ oxidoreductase (decarboxylating) | NADP + Isocitrate <-> H+ + NADPH + Oxalosuccinate | cytosol | 1.1.1.42 | AP028031_1_576 | -
oxalosuccinate carboxy-lyase (2-oxoglutarate-forming) | H+ + Oxalosuccinate -> CO2 + 2-Oxoglutarate | cytosol | 1.1.1.42 | AP028031_1_576 | -
Isocitrate:NADP+ oxidoreductase | NADP + D-threo-Isocitric acid <-> H+ + NADPH + Oxalosuccinate | cytosol | 1.1.1.42 | AP028031_1_576 | -
Isocitrate:NADP+ oxidoreductase | NADP + D-erythro-Isocitric acid <-> H+ + NADPH + Oxalosuccinate | cytosol | 1.1.1.42 | AP028031_1_576 | -
isocitrate hydro-lyase (cis-aconitate-forming) | Isocitrate <-> H2O + cis-Aconitate | cytosol | 4.2.1.3 | AP028031_1_1618 | -
citrate hydro-lyase (cis-aconitate-forming) | Citrate <-> H2O + cis-Aconitate | cytosol | 4.2.1.3 | AP028031_1_1618 | -
isocitrate hydro-lyase (cis-aconitate-forming) | D-threo-Isocitric acid <-> H2O + cis-Aconitate | cytosol | 4.2.1.3 | AP028031_1_1618 | -
isocitrate hydro-lyase (cis-aconitate-forming) | D-erythro-Isocitric acid <-> H2O + cis-Aconitate | cytosol | 4.2.1.3 | AP028031_1_1618 | -
Propanoyl-CoA:carbon-dioxide ligase (ADP-forming) | ATP + H2CO3 + Propionyl-CoA -> Phosphate + H+ + ADP + D-methylmalonyl-CoA | cytosol | 6.4.1.3 | AP028031_1_1365 | -
butanoyl-CoA:carbon-dioxide ligase (ADP-forming) | 4 H+ + ATP + H2CO3 + Butyryl-CoA -> Phosphate + ADP + Ethylmalonyl-CoA | cytosol | 6.4.1.3 | AP028031_1_1365 | -
citrate hydroxymutase | Citrate <-> D-threo-Isocitric acid | cytosol | 4.2.1.3 | AP028031_1_1618 | -
Isocitrate:NADP+ oxidoreductase (decarboxylating) | NADP + D-threo-Isocitric acid -> CO2 + NADPH + 2-Oxoglutarate | cytosol | 1.1.1.42 | AP028031_1_576 | -
citrate hydroxymutase | Citrate <-> D-erythro-Isocitric acid | cytosol | 4.2.1.3 | AP028031_1_1618 | -
Isocitrate:NADP+ oxidoreductase (decarboxylating) | NADP + D-erythro-Isocitric acid -> CO2 + NADPH + 2-Oxoglutarate | cytosol | 1.1.1.42 | AP028031_1_576 | -
succinyl-CoA:mesaconate CoA-transferase | H+ + Succinyl-CoA + Mesaconate -> Succinate + Mesaconyl-CoA | cytosol | 2.8.3.26 | AP028031_1_379 | -
fumarate reductase complex (i.e. FRD, involved in anaerobic respiration, repressed in aerobic respiration) | Succinate + Ubiquinone-8 -> Fumarate + Ubiquinol-8 | cytosol | 1.3.5.1 | - | -
fumarate reductase | Fumarate + Menaquinol 8 -> Succinate + Menaquinone 8 | cytosol | 1.3.5.1 | - | -
Succinic dehydrogenase | Succinate + Ubiquinone-6 -> Fumarate + Ubiquinol-6 | cytosol | 1.3.5.1 | - | -
fumarate reductase | Fumarate + 2-Demethylmenaquinol 8 -> Succinate + 2-Demethylmenaquinone 8 | cytosol | 1.3.5.1 | - | -
succinate dehydrogenase (menaquinol 7:0 proton) | Fumarate [cytosol] + mql7 [extracellular space] <-> Succinate [cytosol] + Menaquinone 7 [extracellular space] | several | 1.3.5.1 | - | -
fumarate reductase | Fumarate + Menaquinol6 -> Succinate + Menaquinone6 | cytosol | 1.3.5.1 | - | -
succinate dehydrogenase (methylmenaquinol 7: 0proton) | Fumarate [cytosol] + methymenaquinol 7 [extracellular space] -> Succinate [cytosol] + methylmenaquinone 7 [extracellular space] | several | 1.3.5.1 | - | -